Alanine, aspartate and glutamate metabolism in Thermoplasma volcanium (strain ATCC 51530 / DSM 4299 / JCM 9571 / NBRC 15438 / GSS1)
Subsystem of Path2Models BMID000000141411, a genome-scale metabolic model of Thermoplasma volcanium (strain ATCC 51530 / DSM 4299 / JCM 9571 / NBRC 15438 / GSS1). It holds 23 reactions and 19 genes.
The model assigns no subsystems; reactions are grouped by the KEGG pathway of their KEGG reaction, so a group may be only a fragment of its pathway. Arrows are two-way because the pipeline did not curate directions.

- H2O + L-glutamine zwitterion + 5-phosphoribosyl diphosphate <-> diphosphate(3-) + 5-phosphonato-D-ribosylaminium(1-) + L-glutamate in the intracellular. 5-phosphoribosylamine:diphosphate phospho-alpha-D-ribosyltransferase (glutamate-amidating) (EC 2.4.2.14), encoded by purF [TVN0354].
- H2O + 2 ATP + L-glutamine zwitterion + bicarbonate <-> 2 H(+) + carbamoyl phosphate(2-) + 2 ADP + L-glutamate + phosphate in the intracellular. hydrogen-carbonate:L-glutamine amido-ligase (ADP-forming, carbamate-phosphorylating) (EC 6.3.5.5), encoded by carA [TVN0802] or carB [TVN0803].
- H(+) + N-carbamoyl-L-aspartate(2-) + phosphate <-> carbamoyl phosphate(2-) + L-aspartate(1-) in the intracellular. carbamoyl-phosphate:L-aspartate carbamoyltransferase (EC 2.1.3.2), encoded by pyrB [TVN0631] or pyrI [TVN0632].
- H(+) + IMP(2-) + L-aspartate(1-) + GTP <-> 2 H(+) + GDP(2-) + N(6)-(1,2-dicarboxylatoethyl)-AMP(4-) + phosphate in the intracellular. IMP:L-aspartate ligase (GDP-forming) (EC 6.3.4.4), encoded by TVG_RS01505 [TVN0287].
- AMP + fumarate(2-) <-> N(6)-(1,2-dicarboxylatoethyl)-AMP(4-) in the intracellular. N6-(1,2-dicarboxyethyl)AMP AMP-lyase (fumarate-forming) (EC 4.3.2.2), encoded by purB [TVN0999].
- H2O + ATP + L-glutamine zwitterion + L-aspartate(1-) <-> H(+) + diphosphate(3-) + AMP + L-asparagine zwitterion + L-glutamate in the intracellular. L-aspartate:L-glutamine amido-ligase (AMP-forming) (EC 6.3.5.4), encoded by TVG_RS02285 [TVN0439] or TVG_RS02250 [TVN0432] or TVG_RS06190 [TVN1157].
- NH4(+) + L-aspartate(1-) <-> L-asparagine zwitterion + H2O in the intracellular. L-Asparagine amidohydrolase (EC 3.5.1.1, 3.5.1.38, 3.5.5.4), encoded by TVG_RS02250 [TVN0432] or TVG_RS02285 [TVN0439].
- H(+) + diphosphate(3-) + AMP + L-asparagine zwitterion <-> NH4(+) + ATP + L-aspartate(1-) in the intracellular. L-aspartate:ammonia ligase (AMP-forming) (EC 6.3.1.1, 6.3.5.4), encoded by TVG_RS02250 [TVN0432] or TVG_RS02285 [TVN0439].
- oxaloacetate + L-glutamate <-> 2-oxoglutarate + L-aspartate(1-) in the intracellular. L-Aspartate:2-oxoglutarate aminotransferase (EC 2.6.1.1), encoded by TVG_RS05400 [TVN1005].
- H(+) + 2-oxoglutarate + L-glutamine zwitterion + NADPH <-> NADP(+) + 2 L-glutamate in the intracellular. L-Glutamate:NADP+ oxidoreductase (transaminating) (EC 1.4.1.13), encoded by TVG_RS06190 [TVN1157] or TVG_RS04100 [TVN0759] or TVG_RS04105 [TVN0760] or TVG_RS05400 [TVN1005] or TVG_RS02285 [TVN0439].
- H(+) + NADH(2-) + 2-oxoglutarate + L-glutamine zwitterion <-> NAD(+) + 2 L-glutamate in the intracellular. L-glutamate:NAD+ oxidoreductase (transaminating) (EC 1.4.1.14), encoded by TVG_RS06190 [TVN1157] or TVG_RS04100 [TVN0759] or TVG_RS04105 [TVN0760] or TVG_RS05400 [TVN1005] or TVG_RS02285 [TVN0439].
- H2O + NAD(+) + L-glutamate <-> H(+) + NADH(2-) + NH4(+) + 2-oxoglutarate in the intracellular. L-glutamate:NAD+ oxidoreductase (deaminating) (EC 1.4.1.2, 1.4.1.3, 1.4.1.4), encoded by TVG_RS04100 [TVN0759] or TVG_RS04105 [TVN0760] or TVG_RS05400 [TVN1005] or TVG_RS06190 [TVN1157].
- H2O + NADP(+) + L-glutamate <-> H(+) + NH4(+) + 2-oxoglutarate + NADPH in the intracellular. L-Glutamate:NADP+ oxidoreductase (deaminating) (EC 1.4.1.13, 1.4.1.2, 1.4.1.3, 1.4.1.4), encoded by TVG_RS04100 [TVN0759] or TVG_RS04105 [TVN0760] or TVG_RS05400 [TVN1005] or TVG_RS06190 [TVN1157].
- 4-oxobutanoate + L-glutamate <-> 4-aminobutanoate + 2-oxoglutarate in the intracellular. 4-aminobutanoate:2-oxoglutarate aminotransferase (EC 2.6.1.19), encoded by TVG_RS00120 [TVN0024].
- 4-oxobutanoate + L-alanine zwitterion <-> 4-aminobutanoate + pyruvate in the intracellular. 4-aminobutyrate transaminase (pyruvate dependent) (EC 2.6.1.-, 2.6.1.96), encoded by TVG_RS00120 [TVN0024].
- pyruvate + L-glutamate <-> 2-oxoglutarate + L-alanine zwitterion in the intracellular. L-Alanine:2-oxoglutarate aminotransferase (EC 2.6.1.2), encoded by TVG_RS05400 [TVN1005].
- H(+) + L-glutamine zwitterion + ADP + phosphate <-> NH4(+) + ATP + L-glutamate in the intracellular. L-Glutamate:ammonia ligase (ADP-forming) (EC 6.3.1.2), encoded by glnA [TVN1492].
- 2 H2O + (S)-1-pyrroline-5-carboxylate + NAD(+) <-> H(+) + NADH(2-) + L-glutamate in the intracellular. (S)-1-pyrroline-5-carboxylate:NAD+ oxidoreductase (EC 1.5.1.-, 1.5.1.12), encoded by TVG_RS03430 [TVN0653].
- 2 H2O + (S)-1-pyrroline-5-carboxylate + NADP(+) <-> H(+) + NADPH + L-glutamate in the intracellular. (S)-1-pyrroline-5-carboxylate:NADP+ oxidoreductase (EC 1.5.1.12), encoded by TVG_RS03430 [TVN0653].
- H2O + L-glutamine zwitterion <-> NH4(+) + L-glutamate in the intracellular. L-Glutamine amidohydrolase (EC 1.4.1.13, 1.4.7.1, 3.5.1.2, 3.5.1.38, 4.3.3.6, 6.3.5.4, 6.3.5.5), encoded by glnA [TVN1492].
- 3 H(+) + carbamoyl phosphate(2-) + 2 ADP + phosphate <-> CO(2) + NH4(+) + H2O + 2 ATP in the intracellular. Carbon-dioxide:ammonia ligase (ADP-forming,carbamate-phosphorylating) (EC 6.3.4.16), encoded by TVG_RS01355 [TVN0259].
- H(+) + diphosphate(3-) + AMP + (N(omega)-L-arginino)succinate(1-) <-> L-citrulline zwitterion + ATP + L-aspartate(1-) in the intracellular. L-Citrulline:L-aspartate ligase (AMP-forming) (EC 6.3.4.5), encoded by TVG_RS05000 [TVN0927].
- L-argininium(1+) + fumarate(2-) <-> (N(omega)-L-arginino)succinate(1-) in the intracellular. 2-(Nomega-L-arginino)succinate arginine-lyase (fumarate-forming) (EC 4.3.2.1), encoded by TVG_RS05005 [TVN0928].

Genes: purF, purB, TVG_RS01505, carA, carB, pyrB, pyrI, TVG_RS02285, TVG_RS02250, TVG_RS06190, TVG_RS05400, TVG_RS05000, TVG_RS05005, TVG_RS04100, TVG_RS04105, TVG_RS00120, glnA, TVG_RS03430, TVG_RS01355